Organism: Saccharomyces cerevisiae S288C
Source: YMDB

Reactions of these enzymes among the pathway's metabolites:
1. PA(14:0/14:0) + hydron + Cytidine triphosphate => Pyrophosphate + CDP-DG(14:0/14:0); enzyme: Phosphatidate cytidylyltransferase (CDS1), Phosphatidate cytidylyltransferase, mitochondrial (TAM41)
2. CDP-DG(14:0/14:0) + Glycerol 3-phosphate => PGP(14:0/14:0) + hydron + Cytidine monophosphate; enzyme: CDP-diacylglycerol--glycerol-3-phosphate 3-phosphatidyltransferase (PGS1)
3. PGP(14:0/14:0) + water => phosphate + PG(14:0/14:0); enzyme: Phosphatidylglycerophosphatase GEP4, mitochondrial (GEP4)
4. PG(14:0/14:0) + CDP-DG(15:1(11Z)/23:1(11Z)) => Cytidine monophosphate + Hydrogen Ion + CL(14:0/14:0/15:1(11Z)/23:1(11Z)); enzyme: Cardiolipin synthase (CRD1)
5. CL(14:0/14:0/15:1(11Z)/23:1(11Z)) => 1-MLCL(0:0/16:0/16:0/16:0); enzyme: Cld1p (N1P9W4)
6. 2-MLCL(16:0/16:0/16:0/0:0) => CL(14:0/14:0/15:1(11Z)/23:1(11Z)); enzyme: Taz1p (N1NWI7)

Proteins:
Probable 1-acyl-sn-glycerol-3-phosphate acyltransferase (SLC1, YDL052C, P33333); Glycerol-3-phosphate O-acyltransferase 1 (GPT1, YBL011W, P32784); Glycerol-3-phosphate O-acyltransferase 2 (GPT2, YKR067W, P36148); Lysophospholipid acyltransferase (ALE1, YOR175C, Q08548); CDP-diacylglycerol--glycerol-3-phosphate 3-phosphatidyltransferase (PGS1, YCL004W, P25578); Phosphatidate cytidylyltransferase (CDS1, YBR029C, P38221); Cardiolipin synthase (CRD1, YDL142C, Q07560); Lipase 5 (TGL5, YOR081C, Q12043); Lipase 4 (TGL4, YKR089C, P36165); Phosphatidylglycerophosphatase GEP4, mitochondrial (GEP4, YHR100C, P38812); Taz1p (N1NWI7); Cld1p (N1P9W4); Mitochondrial distribution and morphology protein 35 (MDM35, YKL053C-A, O60200); Mitochondrial distribution and morphology protein 10 (MDM10, YAL010C, P18409); Maintenance of mitochondrial morphology protein 1 (MMM1, YLL006W, P41800); Mitochondrial distribution and morphology protein 34 (MDM34, YGL219C, P53083); Phosphatidate cytidylyltransferase, mitochondrial (TAM41, YGR046W, P53230); Protein UPS1, mitochondrial (UPS1, YLR193C, Q05776); Lysophosphatidic acid:oleoyl-CoA acyltransferase 1 (LOA1, YPR139C, Q06508); Mitochondrial distribution and morphology protein 12 (MDM12, YOL009C, Q92328)

Metabolites:
Coenzyme A; Glycerol 3-phosphate; Pyrophosphate; LPA(16:0/0:0); Cytidine triphosphate; Palmityl-CoA; Dihydroxyacetone phosphate; Cytidine monophosphate; NADPH; NADP; hexadec-2-enoyl-CoA; palmitoyl-CoA; hydron; water; phosphate; PA(16:0/16:1(9Z)); CL(14:0/14:0/15:1(11Z)/23:1(11Z)); 1-MLCL(0:0/16:0/16:0/16:0); 2-MLCL(16:0/16:0/16:0/0:0); CDP-DG(14:0/14:0); CDP-DG(15:1(11Z)/23:1(11Z)); PA(14:0/14:0); PG(14:0/14:0); Glycerone phosphate; PGP(14:0/14:0)

Pathway: Cardiolipin Biosynthesis CL(14:0/14:0/15:1(11Z)/23:1(11Z)) (PW008136)